A KEGG organism pathway
Organism: Escherichia coli K-12 MDS42 (Prokaryotes > Bacteria > Enterobacteria > Escherichia)
Genes are placed on KEGG's reference pathway by orthology. The organism may not use every step.

## Reaction sequence 1 (genes listed for only part of it)
1) trans-Cinnamate => cis-3-(3-Carboxyethenyl)-3,5-cyclohexadiene-1,2-diol. trans-Cinnamate + Oxygen + NADH + H+ <=> cis-3-(3-Carboxyethenyl)-3,5-cyclohexadiene-1,2-diol + NAD+ (R06783, EC 1.14.12.19). Catalysed by 3-phenylpropionate/trans-cinnamate dioxygenase ferredoxin reductase component: hcaD (ECMDS42_2086); 3-phenylpropionate/trans-cinnamate dioxygenase subunit alpha: hcaE (ECMDS42_2082); 3-phenylpropionate/trans-cinnamate dioxygenase subunit beta: hcaF (ECMDS42_2083); 3-phenylpropionate/trans-cinnamate dioxygenase ferredoxin component: hcaC (ECMDS42_2084).
2) cis-3-(3-Carboxyethenyl)-3,5-cyclohexadiene-1,2-diol => trans-2,3-Dihydroxycinnamate. cis-3-(3-Carboxyethenyl)-3,5-cyclohexadiene-1,2-diol + NAD+ <=> trans-2,3-Dihydroxycinnamate + NADH + H+ (R06785, EC 1.3.1.87). Catalysed by 2,3-dihydroxy-2,3-dihydrophenylpropionate dehydrogenase: hcaB (ECMDS42_2085).
3) From the substrate of step 1: trans-Cinnamate => trans-3-Hydroxycinnamate. Reaction R06781. No gene is listed for this step.
4) trans-3-Hydroxycinnamate => trans-2,3-Dihydroxycinnamate. trans-3-Hydroxycinnamate + Oxygen + NADH + H+ <=> trans-2,3-Dihydroxycinnamate + H2O + NAD+ (R06787, EC 1.14.13.127). Catalysed by 3-(3-hydroxy-phenyl)propionate hydroxylase: mhpA (ECMDS42_0269).
5) trans-2,3-Dihydroxycinnamate => 2-Hydroxy-6-ketononatrienedioate. trans-2,3-Dihydroxycinnamate + Oxygen <=> 2-Hydroxy-6-ketononatrienedioate (R06788, EC 1.13.11.16). Catalysed by 2,3-dihydroxyphenylpropionate 1,2-dioxygenase: mhpB (ECMDS42_0270).
6) 2-Hydroxy-6-ketononatrienedioate => 2-Hydroxy-2,4-pentadienoate. 2-Hydroxy-6-ketononatrienedioate + H2O <=> 2-Hydroxy-2,4-pentadienoate + Fumarate (R06789, EC 3.7.1.14). Catalysed by 2-hydroxy-6-oxonona-2,4-dienedioate hydrolase: mhpC (ECMDS42_0271).
7) 2-Hydroxy-2,4-pentadienoate => 4-Hydroxy-2-oxopentanoate. 2-Hydroxy-2,4-pentadienoate + H2O <=> 4-Hydroxy-2-oxopentanoate (R02601, EC 4.2.1.80). Catalysed by 2-keto-4-pentenoate hydratase: mhpD (ECMDS42_0272).
8) 4-Hydroxy-2-oxopentanoate => Acetaldehyde. Acetaldehyde + Pyruvate <=> 4-Hydroxy-2-oxopentanoate (R00750, EC 4.1.3.39). Catalysed by 4-hydroxy 2-oxovalerate aldolase: mhpE (ECMDS42_0274).
9) Acetaldehyde => Acetyl-CoA. Acetaldehyde + CoA + NAD+ <=> Acetyl-CoA + NADH + H+ (R00228, EC 1.2.1.10). Catalysed by acetaldehyde dehydrogenase / alcohol dehydrogenase: adhE (ECMDS42_1036); acetaldehyde dehydrogenase: mhpF (ECMDS42_0273).

## Further reactions
  Succinate + 2-Hydroxy-2,4-pentadienoate => 2-Hydroxy-6-oxonona-2,4-diene-1,9-dioate. 2-Hydroxy-2,4-pentadienoate + Succinate <=> 2-Hydroxy-6-oxonona-2,4-diene-1,9-dioate + H2O (R02603, EC 3.7.1.14). Catalysed by 2-hydroxy-6-oxonona-2,4-dienedioate hydrolase: mhpC.
  Phenol => 4-Hydroxybenzoate. 4-Hydroxybenzoate <=> Phenol + CO2 (R01238, EC 4.1.1.61). Catalysed by flavin prenyltransferase: ubiX (ECMDS42_1882).
  3-(3-Hydroxyphenyl)propanoic acid => 3-(2,3-Dihydroxyphenyl)propanoate. 3-(3-Hydroxyphenyl)propanoic acid + Oxygen + NADH + H+ <=> 3-(2,3-Dihydroxyphenyl)propanoate + H2O + NAD+ (R06786, EC 1.14.13.127). Catalysed by 3-(3-hydroxy-phenyl)propionate hydroxylase: mhpA.
  3-(2,3-Dihydroxyphenyl)propanoate => 2-Hydroxy-6-oxonona-2,4-diene-1,9-dioate. 3-(2,3-Dihydroxyphenyl)propanoate + Oxygen <=> 2-Hydroxy-6-oxonona-2,4-diene-1,9-dioate (R04376, EC 1.13.11.16). Catalysed by 2,3-dihydroxyphenylpropionate 1,2-dioxygenase: mhpB.
  Phenylpropanoate => cis-3-(Carboxy-ethyl)-3,5-cyclo-hexadiene-1,2-diol. Phenylpropanoate + Oxygen + NADH + H+ <=> cis-3-(Carboxy-ethyl)-3,5-cyclo-hexadiene-1,2-diol + NAD+ (R06782, EC 1.14.12.19). Catalysed by 3-phenylpropionate/trans-cinnamate dioxygenase ferredoxin reductase component: hcaD; 3-phenylpropionate/trans-cinnamate dioxygenase subunit alpha: hcaE; 3-phenylpropionate/trans-cinnamate dioxygenase subunit beta: hcaF; 3-phenylpropionate/trans-cinnamate dioxygenase ferredoxin component: hcaC.
  cis-3-(Carboxy-ethyl)-3,5-cyclo-hexadiene-1,2-diol => 3-(2,3-Dihydroxyphenyl)propanoate. cis-3-(Carboxy-ethyl)-3,5-cyclo-hexadiene-1,2-diol + NAD+ <=> 3-(2,3-Dihydroxyphenyl)propanoate + NADH + H+ (R06784, EC 1.3.1.87). Catalysed by 2,3-dihydroxy-2,3-dihydrophenylpropionate dehydrogenase: hcaB.
  1-Hydroxymethylnaphthalene => 1-Naphthaldehyde. 1-Hydroxymethylnaphthalene + NAD+ <=> 1-Naphthaldehyde + NADH + H+ (R06917, EC 1.1.1.1). Catalysed by S-(hydroxymethyl)glutathione dehydrogenase / alcohol dehydrogenase: frmA (ECMDS42_0278); acetaldehyde dehydrogenase / alcohol dehydrogenase: adhE; alcohol dehydrogenase, propanol-preferring: adhP (ECMDS42_1190); alcohol dehydrogenase: yiaY (ECMDS42_3026).
  (2-Naphthyl)methanol => 2-Naphthaldehyde. (2-Naphthyl)methanol + NAD+ <=> 2-Naphthaldehyde + NADH + H+ (R06927, EC 1.1.1.1). Catalysed by S-(hydroxymethyl)glutathione dehydrogenase / alcohol dehydrogenase: frmA; acetaldehyde dehydrogenase / alcohol dehydrogenase: adhE; alcohol dehydrogenase, propanol-preferring: adhP; alcohol dehydrogenase: yiaY.

The pathway described above: Degradation of aromatic compounds - Escherichia coli K-12 MDS42
KEGG pathway ecok01220
Class: Pathway map

## Modules complete in this genome
  Trans-cinnamate degradation, trans-cinnamate => acetyl-CoA (M00545)
